One subsystem of AGORA2 Escherichia coli DEC5C, a genome-scale metabolic model of Escherichia coli DEC5C, version 2.01: 21 reactions and 25 genes.

reaction | equation | compartment | EC | gene rule | PMID
acetyl-CoA C-acyltransferase (butanoyl-CoA) (r) | Acetyl-CoA + Butanoyl-CoA <-> 3-Oxohexanoyl-CoA + CoA | cytosol | 2.3.1.16 | (WP_000531971.1 or WP_000438736.1 or BC01_RS14935 or BC01_RS23930) or (BC01_RS23930 or BC01_RS14935 or BC01_RS17910 or WP_000656027.1) | -
acetyl-CoA C-acyltransferase (hexanoyl-CoA) (r) | Acetyl-CoA + Hexanoyl-CoA (n-C6:0CoA) <-> 3-Oxooctanoyl-CoA + CoA | cytosol | 2.3.1.16 | BC01_RS23930 or WP_000531971.1 or BC01_RS14935 or WP_000438736.1 | -
acetyl-CoA C-acyltransferase (octanoyl-CoA) (r) | Acetyl-CoA + Octanoyl-CoA (n-C8:0CoA) <-> 3-Oxodecanoyl-CoA + CoA | cytosol | 2.3.1.16 | BC01_RS23930 or WP_000531971.1 or WP_000438736.1 or BC01_RS14935 | -
acetyl-CoA C-acyltransferase (decanoyl-CoA) (r) | Acetyl-CoA + Decanoyl-CoA (n-C10:0CoA) <-> 3-Oxododecanoyl-CoA + CoA | cytosol | 2.3.1.16 | WP_000531971.1 or WP_000438736.1 or BC01_RS14935 or BC01_RS23930 | -
acetyl-CoA C-acyltransferase (dodecanoyl-CoA) (r) | Acetyl-CoA + Dodecanoyl-CoA (n-C12:0CoA) <-> 3-Oxotetradecanoyl-CoA + CoA | cytosol | 2.3.1.16 | BC01_RS14935 or WP_000438736.1 or WP_000531971.1 or BC01_RS23930 | -
acetyl-CoA C-acyltransferase (tetradecanoyl-CoA) (r) | Acetyl-CoA + Tetradecanoyl-CoA (n-C14:0CoA) <-> 3-oxopalmitoyl-CoA(4-) + CoA | cytosol | 2.3.1.16 | BC01_RS23930 or WP_000531971.1 or BC01_RS14935 or WP_000438736.1 | -
O-Acylcarnitine acylhydrolase | H2O + O-Acylcarnitine <-> R total + L-Carnitine + H+ | cytosol | - | WP_000815433.1 or BC01_RS05460 | -
crotonobetainyl-CoA: carnitine CoA transferase | L-Carnitine + crotonobetainyl-CoA <-> L-Carnitinyl-CoA + crotonobetaine | cytosol | 2.8.3.21 | BC01_RS00650 | -
Butyrobetainyl-CoA conversion to crotonobetainyl-CoA | gamma-butyrobetainyl-CoA + NAD+ <-> crotonobetainyl-CoA + H+ + NADH | cytosol | - | - | -
Acylcoa Hydrolase, Cis, Cis-11, 14-Eicosadienoyl Coenzyme A | cis,cis-11,14-eicosadienoyl-CoA + H2O -> CoA + Cis,Cis-11,14-Eicosadienoic Acid + H+ | cytosol | - | WP_000419031.1 or BC01_RS02750 or BC01_RS13990 | -
(13Z,16Z)-Docosadi-13,16-enoyl-CoA hydrolase | (13Z,16Z)-Docosadi-13,16-enoyl-CoA + H2O <-> CoA + 13,16-Docosadienoic acid + 2 H+ | cytosol | - | BC01_RS02750 or BC01_RS13990 or WP_000419031.1 | -
fatty-acyl-ACP hydrolase | H2O + Octanoyl-ACP (n-C8:0ACP) -> acyl carrier protein + H+ + octanoate (n-C8:0) | cytosol | 3.1.2.21 | WP_000419031.1 or BC01_RS13990 or BC01_RS02750 | -
Acetyl Coenzyme A Acp Transacylase | acyl carrier protein + Acetyl-CoA <-> Acetyl-ACP + CoA | cytosol | 2.3.1.38 | BC01_RS07770 and (BC01_RS07790 or BC01_RS07415) | -
fatty-acyl-ACP hydrolase | Decanoyl-ACP (n-C10:0ACP) + H2O <-> acyl carrier protein + caprate + H+ | cytosol | - | WP_000419031.1 or BC01_RS13990 or BC01_RS02750 | -
Malonyl Coenzyme A-Acp Transacylase | acyl carrier protein + Malonyl-CoA <-> CoA + Malonyl-[acyl-carrier protein] | cytosol | 2.3.1.85 | BC01_RS28100 or BC01_RS07775 or BC01_RS07420 | -
(3S)-3-Hydroxyacyl-CoA:NAD+ oxidoreductase | (S)-3-Hydroxyacyl-CoA + NAD+ <-> 3-Oxoacyl-CoA + H+ + NADH | cytosol | - | BC01_RS14930 or BC01_RS23935 | -
Palmitoyl Coenzyme A Hydrolase | clupanodonyl CoA + H2O -> clupanodonic acid + CoA + H+ | cytosol | 3.1.2.2 | WP_000419031.1 or BC01_RS13990 or BC01_RS02750 | -
Palmitoyl Coenzyme A Hydrolase | 11Z,14Z,17Z-Eicosatrienoyl Coenzyme A + H2O -> 11,14,17-Eicosatrienoic acid + CoA + H+ | cytosol | 3.1.2.2 | WP_000419031.1 or BC01_RS13990 or BC01_RS02750 | -
Palmitoyl Coenzyme A Hydrolase | adrenyl coenzyme A + H2O -> adrenic acid + CoA + H+ | cytosol | 3.1.2.2 | WP_000419031.1 or BC01_RS02750 or BC01_RS13990 | -
Palmitoyl-CoA:retinol O-acyltransferase | O2 + Palmitoyl-CoA (n-C16:0CoA) + All-trans-Retinol -> Retinyl Palmitate + CoA + H2O | cytosol | - | BC01_RS14715 or WP_000086713.1 or WP_000582946.1 | -
(5-Glutamyl)-Peptide:Amino-Acid 5-Glutamyltransferase Arachidonic Acid Metabolism | H2O + leukotriene C4(2-) <-> L-glutamate + Leukotriene D4 | cytosol | 3.4.19.14 | WP_000568414.1 or WP_000513769.1 | -

Genes: WP_000531971.1, WP_000438736.1, BC01_RS14935, BC01_RS23930, BC01_RS17910, WP_000656027.1, WP_000815433.1, BC01_RS05460, BC01_RS07770, BC01_RS07790, BC01_RS07415, WP_000419031.1, BC01_RS02750, BC01_RS13990, BC01_RS00650, BC01_RS14930, BC01_RS23935, BC01_RS28100, BC01_RS07775, BC01_RS07420, BC01_RS14715, WP_000086713.1, WP_000582946.1, WP_000568414.1, WP_000513769.1

Subsystem: Fatty acid oxidation